Transport, periplasmatic in Yersinia enterocolitica subsp palearctica 105 5Rr (part 1 of 2)
Subsystem of AGORA2 Yersinia enterocolitica subsp palearctica 105 5Rr, a genome-scale metabolic model of Yersinia enterocolitica subsp palearctica 105 5Rr, version 2.01. It holds 352 reactions.

- 2-Demethylmenaquinone 8 [extracellular space] <-> 2-Demethylmenaquinone 8 [periplasm]. 2-Demethylmenaquinone 8 diffusion extracellular to periplasm, no gene assigned.
- 2-Demethylmenaquinone 8 [periplasm] + ATP [cytosol] + H2O [cytosol] -> 2-Demethylmenaquinone 8 [cytosol] + ADP [cytosol] + H+ [cytosol] + phosphate [cytosol]. 2-Demethylmenaquinone 8 uptake via ABC transporter, periplasmatic, no gene assigned.
- L-dopa [extracellular space] <-> L-dopa [periplasm]. L-dopa diffusion extracellular to periplasm, no gene assigned.
- L-dopa [periplasm] + Dopamine [cytosol] <-> L-dopa [cytosol] + Dopamine [periplasm]. L-Dopa/Dopamine antiport, periplasmatic, no gene assigned.
- Dopamine [extracellular space] <-> Dopamine [periplasm]. Dopamine diffusion extracellular to periplasm, no gene assigned.
- 4-Aminobutanoate [extracellular space] <-> 4-Aminobutanoate [periplasm]. 4-Aminobutanoate diffusion extracellular to periplasm, no gene assigned.
- 4-Aminobutanoate [cytosol] + L-glutamate [periplasm] <-> 4-Aminobutanoate [periplasm] + L-glutamate [cytosol]. 4-aminobutyrate/glutamate antiport, periplasmatic, no gene assigned.
- L-glutamate [periplasm] + H+ [periplasm] <-> L-glutamate [cytosol] + H+ [cytosol]. L-glutamate transport via proton symport, reversible, periplasmatic, no gene assigned.
- 5-Fluorouracil [extracellular space] <-> 5-Fluorouracil [periplasm]. 5-Fluorouracil diffusion extracellular to periplasm, no gene assigned.
- 5-Fluorouracil [periplasm] <-> 5-Fluorouracil [cytosol]. 5-Fluorouracil transport via Faciliated Diffusion, periplasmatic, no gene assigned.
- 5-Methylthioadenosine [extracellular space] <-> 5-Methylthioadenosine [periplasm]. 5-Methylthioadenosine diffusion extracellular to periplasm, no gene assigned.
- 5-Methylthioadenosine [periplasm] <-> 5-Methylthioadenosine [cytosol]. Transport of 5-S-Methyl-5-Thioadenosine, periplasmatic, no gene assigned.
- Acetaldehyde [extracellular space] <-> Acetaldehyde [periplasm]. acetaldehyde diffusion extracellular to periplasm, no gene assigned.
- Acetaldehyde [periplasm] <-> Acetaldehyde [cytosol]. Acetaldehyde Reversible Transport, periplasmatic, no gene assigned.
- N-acetyl-D-glucosamine [extracellular space] <-> N-acetyl-D-glucosamine [periplasm]. N-acetyl-D-glucosamine diffusion extracellular to periplasm, no gene assigned.
- N-acetyl-D-glucosamine [periplasm] + Phosphoenolpyruvate [cytosol] -> N-acetyl-D-glucosamine 6-phosphate(2-) [cytosol] + Pyruvate [cytosol]. N-Acetyl-D-glucosamine transport via PEP:Pyr PTS, periplasmatic, no gene assigned.
- N-acetylneuraminate [extracellular space] <-> N-acetylneuraminate [periplasm]. N-acetylneuraminate diffusion extracellular to periplasm, no gene assigned.
- N-acetylneuraminate [periplasm] + ATP [cytosol] + H2O [cytosol] -> N-acetylneuraminate [cytosol] + ADP [cytosol] + H+ [cytosol] + phosphate [cytosol]. N-acetylneuraminic acid uptake via ABC transporter, periplasmatic, no gene assigned.
- Acetate [extracellular space] <-> Acetate [periplasm]. acetate diffusion extracellular to periplasm, no gene assigned.
- Acetate [periplasm] <-> Acetate [cytosol]. acetate transporter, periplasmatic, no gene assigned.
- Adenosylcobalamin [extracellular space] <-> Adenosylcobalamin [periplasm]. Adenosylcobalamin diffusion extracellular to periplasm, no gene assigned.
- Adenosylcobalamin [periplasm] + ATP [cytosol] + H2O [cytosol] -> Adenosylcobalamin [cytosol] + ADP [cytosol] + H+ [cytosol] + phosphate [cytosol]. Adenosylcobalamin transport via ABC system, periplasmatic, no gene assigned.
- L-alanyl-L-aspartate [extracellular space] <-> L-alanyl-L-aspartate [periplasm]. L-alanyl-L-aspartate diffusion extracellular to periplasm, no gene assigned.
- L-alanyl-L-aspartate [periplasm] + ATP [cytosol] + H2O [cytosol] -> ADP [cytosol] + L-alanyl-L-aspartate [cytosol] + H+ [cytosol] + phosphate [cytosol]. L-alanyl-L-aspartate transport via ABC system, periplasmatic, no gene assigned.
- L-alanyl-L-glutamine [extracellular space] <-> L-alanyl-L-glutamine [periplasm]. L-alanyl-L-glutamine diffusion extracellular to periplasm, no gene assigned.
- L-alanyl-L-glutamine [periplasm] + ATP [cytosol] + H2O [cytosol] -> ADP [cytosol] + L-alanyl-L-glutamine [cytosol] + H+ [cytosol] + phosphate [cytosol]. L-alanyl-L-glutamine transport via ABC system, periplasmatic, no gene assigned.
- L-alanyl-L-glutamate [extracellular space] <-> L-alanyl-L-glutamate [periplasm]. L-alanyl-L-glutamate diffusion extracellular to periplasm, no gene assigned.
- L-alanyl-L-glutamate [periplasm] + ATP [cytosol] + H2O [cytosol] -> ADP [cytosol] + L-alanyl-L-glutamate [cytosol] + H+ [cytosol] + phosphate [cytosol]. L-alanyl-L-glutamate transport via ABC system, periplasmatic, no gene assigned.
- L-alanylglycine [extracellular space] <-> L-alanylglycine [periplasm]. L-alanylglycine diffusion extracellular to periplasm, no gene assigned.
- L-alanylglycine [periplasm] + ATP [cytosol] + H2O [cytosol] -> ADP [cytosol] + L-alanylglycine [cytosol] + H+ [cytosol] + phosphate [cytosol]. L-alanylglycine transport via ABC system, periplasmatic, no gene assigned.
- L-alanyl-L-histidine [extracellular space] <-> L-alanyl-L-histidine [periplasm]. L-alanyl-L-histidine diffusion extracellular to periplasm, no gene assigned.
- L-alanyl-L-histidine [periplasm] + ATP [cytosol] + H2O [cytosol] -> ADP [cytosol] + L-alanyl-L-histidine [cytosol] + H+ [cytosol] + phosphate [cytosol]. L-alanyl-L-histidine transport via ABC system, periplasmatic, no gene assigned.
- L-alanyl-L-leucine [extracellular space] <-> L-alanyl-L-leucine [periplasm]. L-alanyl-L-leucine diffusion extracellular to periplasm, no gene assigned.
- L-alanyl-L-leucine [periplasm] + ATP [cytosol] + H2O [cytosol] -> ADP [cytosol] + L-alanyl-L-leucine [cytosol] + H+ [cytosol] + phosphate [cytosol]. L-alanyl-L-leucine transport via ABC system, periplasmatic, no gene assigned.
- L-alanyl-L-threonine [extracellular space] <-> L-alanyl-L-threonine [periplasm]. L-alanyl-L-threonine diffusion extracellular to periplasm, no gene assigned.
- L-alanyl-L-threonine [periplasm] + ATP [cytosol] + H2O [cytosol] -> ADP [cytosol] + L-alanyl-L-threonine [cytosol] + H+ [cytosol] + phosphate [cytosol]. L-alanyl-L-threonine transport via ABC system, periplasmatic, no gene assigned.
- D-alanine [extracellular space] <-> D-alanine [periplasm]. D-alanine diffusion extracellular to periplasm, no gene assigned.
- D-alanine [periplasm] + H+ [periplasm] <-> D-alanine [cytosol] + H+ [cytosol]. D-Alanine Transport via Proton Symport, periplasmatic, no gene assigned.
- L-alanine [extracellular space] <-> L-alanine [periplasm]. L-alanine diffusion extracellular to periplasm, no gene assigned.
- L-alanine [periplasm] <-> L-alanine [cytosol]. Transport of Alanine via Pat4, periplasmatic, no gene assigned.
- L-arabinose [extracellular space] <-> L-arabinose [periplasm]. L-arabinose diffusion extracellular to periplasm, no gene assigned.
- L-arabinose [periplasm] + ATP [cytosol] + H2O [cytosol] -> ADP [cytosol] + L-arabinose [cytosol] + H+ [cytosol] + phosphate [cytosol]. L-arabinose transport via ABC system, periplasmatic (EC 3.6.3.17), no gene assigned.
- L-arabinose [periplasm] + H+ [periplasm] <-> L-arabinose [cytosol] + H+ [cytosol]. L-arabinose transport via proton symport, periplasmatic, no gene assigned.
- Arbutin [extracellular space] <-> Arbutin [periplasm]. Arbutin diffusion extracellular to periplasm, no gene assigned.
- Arbutin [periplasm] + Phosphoenolpyruvate [cytosol] -> Arbutin 6-phosphate [cytosol] + Pyruvate [cytosol]. arbutin transport via PEP:Pyr PTS, periplasmatic, no gene assigned.
- L-arginine [extracellular space] <-> L-arginine [periplasm]. L-arginine diffusion extracellular to periplasm, no gene assigned.
- L-arginine [periplasm] + Ornithine [cytosol] <-> L-arginine [cytosol] + Ornithine [periplasm]. Y+Lat2 Utilized Transport, periplasmatic, no gene assigned.
- ATP [cytosol] + H2O [cytosol] + Ornithine [periplasm] -> ADP [cytosol] + H+ [cytosol] + Ornithine [cytosol] + phosphate [cytosol]. ornithine transport via ABC system, periplasmatic (EC 3.6.3.21), no gene assigned.
- Ornithine [cytosol] + Putrescine [periplasm] <-> Ornithine [periplasm] + Putrescine [cytosol]. putrescine/ornithine antiporter, periplasmatic, no gene assigned.
- Ornithine [extracellular space] <-> Ornithine [periplasm]. Ornithine diffusion extracellular to periplasm, no gene assigned.
- Putrescine [cytosol] -> Putrescine [periplasm]. putrescine excretion (cytosol to extracellular), periplasmatic, no gene assigned.
- ATP [cytosol] + H2O [cytosol] + Putrescine [periplasm] -> ADP [cytosol] + H+ [cytosol] + phosphate [cytosol] + Putrescine [cytosol]. Putrescine-ABC transport, periplasmatic (EC 3.6.3.31), no gene assigned.
- H+ [periplasm] + Putrescine [periplasm] -> H+ [cytosol] + Putrescine [cytosol]. putrescine transport in via proton symport, periplasmatic, no gene assigned.
- Putrescine [extracellular space] <-> Putrescine [periplasm]. Putrescine diffusion extracellular to periplasm, no gene assigned.
- arsenite [extracellular space] <-> arsenite [periplasm]. arsenite diffusion extracellular to periplasm, no gene assigned.
- arsenite [periplasm] <-> arsenite [cytosol]. arsenite transport via diffusion, periplasmatic, no gene assigned.
- arsenate [extracellular space] <-> arsenate [periplasm]. arsenate diffusion extracellular to periplasm, no gene assigned.
- arsenate [periplasm] <-> arsenate [cytosol]. Arsenate transport via permease, periplasmatic, no gene assigned.
- L-aspartate [extracellular space] <-> L-aspartate [periplasm]. L-aspartate diffusion extracellular to periplasm, no gene assigned.
- L-aspartate [periplasm] + ATP [cytosol] + H2O [cytosol] -> ADP [cytosol] + L-aspartate [cytosol] + H+ [cytosol] + phosphate [cytosol]. L-aspartate transport via ABC system, periplasmatic (EC 3.6.3.21), no gene assigned.
- L-aspartate [periplasm] + 2 H+ [periplasm] -> L-aspartate [cytosol] + 2 H+ [cytosol]. Aspartate transport via proton symport (2 H) irreversible, periplasmatic, no gene assigned.
- L-aspartate [periplasm] + 3 H+ [periplasm] -> L-aspartate [cytosol] + 3 H+ [cytosol]. L-asparate transport via proton symport (3 H), periplasmatic, no gene assigned.
- Benzamide [periplasm] + H+ [periplasm] <-> Benzamide [cytosol] + H+ [cytosol]. Benzamide transport via proton symport, periplasm, no gene assigned.
- benzoate [cytosol] -> benzoate [periplasm]. beta-glucuronidase reaction product export Benzoate, periplasmatic, no gene assigned.
- benzoate [extracellular space] <-> benzoate [periplasm]. benzoate diffusion extracellular to periplasm, no gene assigned.
- chenodeoxycholate [extracellular space] <-> chenodeoxycholate [periplasm]. chenodeoxycholate diffusion extracellular to periplasm, no gene assigned.
- calcium(2+) [extracellular space] <-> calcium(2+) [periplasm]. calcium(2+) diffusion extracellular to periplasm (EC 3.6.3.8), no gene assigned.
- calcium(2+) [periplasm] + H+ [cytosol] -> calcium(2+) [cytosol] + H+ [periplasm]. Calcium transport via proton antiport, irreversible, periplasmatic, no gene assigned.
- Cob(I)alamin [extracellular space] <-> Cob(I)alamin [periplasm]. Cob(I)alamin diffusion extracellular to periplasm, no gene assigned.
- ATP [cytosol] + Cob(I)alamin [periplasm] + H2O [cytosol] -> ADP [cytosol] + Cob(I)alamin [cytosol] + H+ [cytosol] + phosphate [cytosol]. Cob(1)alamin transport via ABC system, periplasmatic (EC 3.6.3.33), no gene assigned.
- Cob(II)alamin [extracellular space] <-> Cob(II)alamin [periplasm]. Cob(II)alamin diffusion extracellular to periplasm, no gene assigned.
- ATP [cytosol] + Cob(II)alamin [periplasm] + H2O [cytosol] -> ADP [cytosol] + Cob(II)alamin [cytosol] + H+ [cytosol] + phosphate [cytosol]. Cob(II)alamin transport via ABC system, periplasmatic, no gene assigned.
- ATP [cytosol] + Cadmium [cytosol] + H2O [cytosol] -> ADP [cytosol] + Cadmium [periplasm] + H+ [cytosol] + phosphate [cytosol]. cadmium transport out via ABC system, periplasmatic, no gene assigned.
- Cadmium [cytosol] + H+ [periplasm] + potassium [periplasm] <-> Cadmium [periplasm] + H+ [cytosol] + potassium [cytosol]. cadmium transport out via antiport, reversible, periplasmatic, no gene assigned.
- Cadmium [extracellular space] <-> Cadmium [periplasm]. Cadmium diffusion extracellular to periplasm, no gene assigned.
- potassium [periplasm] <-> potassium [cytosol]. potassium transport via uniport reversible (facilitated diffusion), periplasmatic, no gene assigned.
- H+ [periplasm] + potassium [cytosol] -> H+ [cytosol] + potassium [periplasm]. potassium proton antiporter irreversible, periplasmatic, no gene assigned.
- potassium [extracellular space] <-> potassium [periplasm]. potassium diffusion extracellular to periplasm, no gene assigned.
- H+ [periplasm] + potassium [periplasm] + Zinc [cytosol] <-> H+ [cytosol] + potassium [cytosol] + Zinc [periplasm]. ZN2t4, periplasmatic, no gene assigned.
- Zinc [extracellular space] <-> Zinc [periplasm]. Zinc diffusion extracellular to periplasm, no gene assigned.
- ATP [cytosol] + H2O [cytosol] + Zinc [periplasm] -> ADP [cytosol] + H+ [cytosol] + phosphate [cytosol] + Zinc [cytosol]. zinc transport via ABC system, periplasmatic (EC 3.6.3.5), no gene assigned.
- cellobiose [extracellular space] <-> cellobiose [periplasm]. cellobiose diffusion extracellular to periplasm, no gene assigned.
- cellobiose [periplasm] + Phosphoenolpyruvate [cytosol] -> 6-Phospho-beta-D-glucosyl-(1,4)-D-glucose [cytosol] + Pyruvate [cytosol]. cellobiose transport via PEPPyr PTS, periplasmatic, no gene assigned.
- L-cysteinylglycine [extracellular space] <-> L-cysteinylglycine [periplasm]. L-cysteinylglycine diffusion extracellular to periplasm, no gene assigned.
- ATP [cytosol] + L-cysteinylglycine [periplasm] + H2O [cytosol] -> ADP [cytosol] + L-cysteinylglycine [cytosol] + H+ [cytosol] + phosphate [cytosol]. L-cysteinylglycine transport via ABC system, periplasmatic, no gene assigned.
- Cholate [extracellular space] <-> Cholate [periplasm]. Cholate diffusion extracellular to periplasm, no gene assigned.
- Citrate [extracellular space] <-> Citrate [periplasm]. Citrate diffusion extracellular to periplasm, no gene assigned.
- Citrate [periplasm] + Succinate [cytosol] <-> Citrate [cytosol] + Succinate [periplasm]. Citrate transport via succinate antiport, periplasmatic, no gene assigned.
- 2 H+ [periplasm] + Succinate [periplasm] -> 2 H+ [cytosol] + Succinate [cytosol]. succinate transport via proton symport (2 H), periplasmatic, no gene assigned.
- Succinate [cytosol] <-> Succinate [periplasm]. Succinate transport via diffusion, periplasmatic, no gene assigned.
- 3 H+ [periplasm] + Succinate [periplasm] -> 3 H+ [cytosol] + Succinate [cytosol]. Succintate transport via proton symport (3 H), periplasmatic, no gene assigned.
- Succinate [extracellular space] <-> Succinate [periplasm]. Succinate diffusion extracellular to periplasm, no gene assigned.
- ATP [cytosol] + 2 Citrate [periplasm] + Fe3+ [periplasm] + H2O [cytosol] -> ADP [cytosol] + 2 Citrate [cytosol] + Fe3+ [cytosol] + H+ [cytosol] + phosphate [cytosol]. iron (III) dicitrate transport via ABC system, periplasmatic, no gene assigned.
- Chloride [extracellular space] <-> Chloride [periplasm]. Chloride diffusion extracellular to periplasm, no gene assigned.
- Chloride [periplasm] <-> Chloride [cytosol]. Major Facilitator(MFS) TCDB:2.A.1.14.6, periplasmatic, no gene assigned.
- CO2 [extracellular space] <-> CO2 [periplasm]. carbon dioxide diffusion extracellular to periplasm, no gene assigned.
- CO2 [periplasm] <-> CO2 [cytosol]. CO2 Transporter via Diffusion, periplasmatic, no gene assigned.
- Co2+ [extracellular space] <-> Co2+ [periplasm]. Co2+ diffusion extracellular to periplasm, no gene assigned.
- Co2+ [cytosol] <-> Co2+ [periplasm]. cobalt transport in/out via permease (no H+), periplasmatic, no gene assigned.
- cytosine [extracellular space] <-> cytosine [periplasm]. cytosine diffusion extracellular to periplasm, no gene assigned.
- cytosine [periplasm] + H+ [periplasm] -> cytosine [cytosol] + H+ [cytosol]. cytosine transport in via proton symport, periplasmatic, no gene assigned.
- Cu2+ [extracellular space] <-> Cu2+ [periplasm]. Cu2+ diffusion extracellular to periplasm, no gene assigned.
- ATP [cytosol] + Cu2+ [periplasm] + H2O [cytosol] -> ADP [cytosol] + Cu2+ [cytosol] + H+ [cytosol] + phosphate [cytosol]. Copper transport via ABC system, periplasmatic, no gene assigned.
- ATP [cytosol] + Cu2+ [cytosol] + H2O [cytosol] -> ADP [cytosol] + Cu2+ [periplasm] + H+ [cytosol] + phosphate [cytosol]. Copper export via ATPase, periplasmatic, no gene assigned.
- deoxycholic acid [extracellular space] <-> deoxycholic acid [periplasm]. deoxycholic acid diffusion extracellular to periplasm, no gene assigned.
- Gemcitabine [extracellular space] <-> Gemcitabine [periplasm]. Gemcitabine diffusion extracellular to periplasm, no gene assigned.
- Gemcitabine + H2O + H+ -> 2,2-Difluorodeoxyuridine + Ammonium in the periplasm. Cytidine Deaminase (Gemcitabine), periplasmatic, no gene assigned.
- 2,2-Difluorodeoxyuridine [extracellular space] <-> 2,2-Difluorodeoxyuridine [periplasm]. 2,2-Difluorodeoxyuridine diffusion extracellular to periplasm, no gene assigned.
- glycochenodeoxycholate [extracellular space] <-> glycochenodeoxycholate [periplasm]. glycochenodeoxycholate diffusion extracellular to periplasm, no gene assigned.
- Dimethyl sulfoxide [extracellular space] <-> Dimethyl sulfoxide [periplasm]. Dimethyl sulfoxide diffusion extracellular to periplasm, no gene assigned.
- Dimethyl sulfide [extracellular space] <-> Dimethyl sulfide [periplasm]. Dimethyl sulfide diffusion extracellular to periplasm, no gene assigned.
- 2-deoxy-D-ribose [extracellular space] <-> 2-deoxy-D-ribose [periplasm]. 2-deoxy-D-ribose diffusion extracellular to periplasm, no gene assigned.
- ATP [cytosol] + 2-deoxy-D-ribose [periplasm] + H2O [cytosol] -> ADP [cytosol] + 2-deoxy-D-ribose [cytosol] + H+ [cytosol] + phosphate [cytosol]. Deoxyribose transport via ABC system, periplasmatic, no gene assigned.
- Ethanol [extracellular space] <-> Ethanol [periplasm]. ethanol diffusion extracellular to periplasm, no gene assigned.
- Ethanol [periplasm] + H+ [periplasm] <-> Ethanol [cytosol] + H+ [cytosol]. ethanol reversible transport via proton symport, periplasmatic, no gene assigned.
- 5-Fluorocytosine [extracellular space] <-> 5-Fluorocytosine [periplasm]. 5-Fluorocytosine diffusion extracellular to periplasm, no gene assigned.
- 5-Fluorocytosine [periplasm] <-> 5-Fluorocytosine [cytosol]. 5-fluorocytosine transport via Faciliated Diffusion, periplasmatic, no gene assigned.
- Fe2+ [extracellular space] <-> Fe2+ [periplasm]. Fe2+ diffusion extracellular to periplasm, no gene assigned.
- ATP [cytosol] + Fe2+ [periplasm] + H2O [cytosol] -> ADP [cytosol] + Fe2+ [cytosol] + H+ [cytosol] + phosphate [cytosol]. iron (II) transport via ABC system, periplasmatic, no gene assigned.
- Fe3+ [extracellular space] <-> Fe3+ [periplasm]. Fe3+ diffusion extracellular to periplasm, no gene assigned.
- ATP [cytosol] + Fe3+ [periplasm] + H2O [cytosol] -> ADP [cytosol] + Fe3+ [cytosol] + H+ [cytosol] + phosphate [cytosol]. iron (III) transport via ABC system, periplasmatic (EC 3.6.3.30), no gene assigned.
- Fe3+ [periplasm] -> Fe3+ [cytosol]. iron III transport, periplasmatic, no gene assigned.
- Ferrichrome [extracellular space] <-> Ferrichrome [periplasm]. Ferrichrome diffusion extracellular to periplasm, no gene assigned.
- ATP [cytosol] + Ferrichrome [periplasm] + H2O [cytosol] -> ADP [cytosol] + Ferrichrome [cytosol] + H+ [cytosol] + phosphate [cytosol]. Ferrichrome transport via ABC module, periplasmatic (EC 3.6.3.34), no gene assigned.
- Formate [extracellular space] <-> Formate [periplasm]. Formate diffusion extracellular to periplasm, no gene assigned.
- Formate [periplasm] + H+ [periplasm] <-> Formate [cytosol] + H+ [cytosol]. formate transport in via proton symport, periplasmatic, no gene assigned.
- D-Fructose [extracellular space] <-> D-Fructose [periplasm]. D-Fructose diffusion extracellular to periplasm, no gene assigned.
- D-Fructose [periplasm] + Phosphoenolpyruvate [cytosol] -> D-Fructose 1-phosphate [cytosol] + Pyruvate [cytosol]. D-fructose transport via PEP:Pyr PTS, periplasmatic, no gene assigned.
- D-Fructose [periplasm] <-> D-Fructose [cytosol]. Transport of D-Fructose via Uniport, periplasmatic, no gene assigned.
- Fumarate [extracellular space] <-> Fumarate [periplasm]. Fumarate diffusion extracellular to periplasm, no gene assigned.
- Fumarate [periplasm] + 2 H+ [periplasm] -> Fumarate [cytosol] + 2 H+ [cytosol]. Fumarate transport via proton symport (2 H), periplasmatic, no gene assigned.
- Fumarate [cytosol] <-> Fumarate [periplasm]. Fumarate transport via diffusion, periplasmatic, no gene assigned.
- galactitol [extracellular space] <-> galactitol [periplasm]. galactitol diffusion extracellular to periplasm, no gene assigned.
- galactitol [periplasm] + Phosphoenolpyruvate [cytosol] -> Galactitol 1-phosphate [cytosol] + Pyruvate [cytosol]. Galactitol transport via PEP:Pyr PTS, periplasmatic, no gene assigned.
- D-Galacturonate [cytosol] + H+ [cytosol] <-> D-Galacturonate [periplasm] + H+ [periplasm]. galacturonate transport in via proton symport, periplasmatic, no gene assigned.
- D-Galacturonate [extracellular space] <-> D-Galacturonate [periplasm]. D-Galacturonate diffusion extracellular to periplasm, no gene assigned.
- D-Galactose [extracellular space] <-> D-Galactose [periplasm]. D-Galactose diffusion extracellular to periplasm, no gene assigned.
- ATP [cytosol] + D-Galactose [periplasm] + H2O [cytosol] -> ADP [cytosol] + D-Galactose [cytosol] + H+ [cytosol] + phosphate [cytosol]. D-galactose transport via ABC system, periplasmatic (EC 3.6.3.17), no gene assigned.
- D-Galactose [periplasm] <-> D-Galactose [cytosol]. Galactose Transport (Uniport), periplasmatic, no gene assigned.
- D-Galactose [periplasm] + 2 H+ [periplasm] -> D-Galactose [cytosol] + 2 H+ [cytosol]. D-Galactose Transport via Proton Symport, periplasmatic, no gene assigned.
- D-Glucosamine [extracellular space] <-> D-Glucosamine [periplasm]. D-Glucosamine diffusion extracellular to periplasm, no gene assigned.
- D-Glucosamine [periplasm] + Phosphoenolpyruvate [cytosol] -> D-Glucosamine 6-phosphate [cytosol] + Pyruvate [cytosol]. D-glucosamine transport via PEP:Pyr PTS, periplasmatic, no gene assigned.
- glycolaldehyde [extracellular space] <-> glycolaldehyde [periplasm]. glycolaldehyde diffusion extracellular to periplasm, no gene assigned.
- glycolaldehyde [periplasm] <-> glycolaldehyde [cytosol]. Glycoaldehydye reversible transport, periplasmatic, no gene assigned.
- glycocholate [extracellular space] <-> glycocholate [periplasm]. Glycocholate diffusion extracellular to periplasm, no gene assigned.
- D-gluconate [extracellular space] <-> D-gluconate [periplasm]. D-gluconate diffusion extracellular to periplasm, no gene assigned.
- D-gluconate [periplasm] + H+ [periplasm] <-> D-gluconate [cytosol] + H+ [cytosol]. D-gluconate transport via proton symport, reversible, periplasmatic, no gene assigned.
- D-glucuronate [extracellular space] <-> D-glucuronate [periplasm]. D-glucuronate diffusion extracellular to periplasm, no gene assigned.
- D-glucuronate [periplasm] + H+ [periplasm] <-> D-glucuronate [cytosol] + H+ [cytosol]. glucuronate transport in via proton symport, periplasmatic, no gene assigned.
- D-glucose [extracellular space] <-> D-glucose [periplasm]. D-glucose diffusion extracellular to periplasm, no gene assigned.
- ATP [cytosol] + D-glucose [periplasm] + H2O [cytosol] -> ADP [cytosol] + D-glucose [cytosol] + H+ [cytosol] + phosphate [cytosol]. D-glucose transport via ABC system, periplasmatic (EC 3.6.3.17), no gene assigned.
- D-glucose [periplasm] + Phosphoenolpyruvate [cytosol] -> D-Glucose 6-phosphate [cytosol] + Pyruvate [cytosol]. D-glucose transport via PEP:Pyr PTS, periplasmatic, no gene assigned.
- L-glutamine [extracellular space] <-> L-glutamine [periplasm]. L-glutamine diffusion extracellular to periplasm, no gene assigned.
- ATP [cytosol] + L-glutamine [periplasm] + H2O [cytosol] -> ADP [cytosol] + L-glutamine [cytosol] + H+ [cytosol] + phosphate [cytosol]. L-glutamine transport via ABC system, periplasmatic (EC 3.6.3.21), no gene assigned.
- L-glutamate [extracellular space] <-> L-glutamate [periplasm]. L-glutamate diffusion extracellular to periplasm, no gene assigned.
- ATP [cytosol] + L-glutamate [periplasm] + H2O [cytosol] -> ADP [cytosol] + L-glutamate [cytosol] + H+ [cytosol] + phosphate [cytosol]. L-glutamate transport via ABC system, periplasmatic (EC 3.6.3.21), no gene assigned.
- L-glutamate [periplasm] + Sodium [periplasm] -> L-glutamate [cytosol] + Sodium [cytosol]. Major Facilitator (Mfs) Tcdb:2.A.18.6.3, periplasmatic, no gene assigned.
- Glycyl-L-asparagine [extracellular space] <-> Glycyl-L-asparagine [periplasm]. Glycyl-L-asparagine diffusion extracellular to periplasm, no gene assigned.
- ATP [cytosol] + Glycyl-L-asparagine [periplasm] + H2O [cytosol] -> ADP [cytosol] + Glycyl-L-asparagine [cytosol] + H+ [cytosol] + phosphate [cytosol]. Glycyl-L-asparagine transport via ABC system, periplasmatic, no gene assigned.
- Glycyl-L-aspartate [extracellular space] <-> Glycyl-L-aspartate [periplasm]. Glycyl-L-aspartate diffusion extracellular to periplasm, no gene assigned.
- ATP [cytosol] + Glycyl-L-aspartate [periplasm] + H2O [cytosol] -> ADP [cytosol] + Glycyl-L-aspartate [cytosol] + H+ [cytosol] + phosphate [cytosol]. Glycyl-L-aspartate transport via ABC system, periplasmatic, no gene assigned.
- glycine betaine [extracellular space] <-> glycine betaine [periplasm]. glycine betaine diffusion extracellular to periplasm, no gene assigned.
- ATP [cytosol] + glycine betaine [periplasm] + H2O [cytosol] -> ADP [cytosol] + glycine betaine [cytosol] + H+ [cytosol] + phosphate [cytosol]. Glycine betaine transport via ABC system, periplasmatic, no gene assigned.
- Glycerol 3-phosphate [extracellular space] <-> Glycerol 3-phosphate [periplasm]. Glycerol 3-phosphate diffusion extracellular to periplasm, no gene assigned.
- ATP [cytosol] + Glycerol 3-phosphate [periplasm] + H2O [cytosol] -> ADP [cytosol] + Glycerol 3-phosphate [cytosol] + H+ [cytosol] + phosphate [cytosol]. sn-Glycerol 3-phosphate transport via ABC system, periplasmatic (EC 3.6.3.20), no gene assigned.
- Glycerol 3-phosphate [periplasm] + H+ [periplasm] -> Glycerol 3-phosphate [cytosol] + H+ [cytosol]. glycerol-3-phosphate transport in via proton symport irreversible, periplasmatic, no gene assigned.
- Gly-Cys [extracellular space] <-> Gly-Cys [periplasm]. Gly-Cys diffusion extracellular to periplasm, no gene assigned.
- ATP [cytosol] + Gly-Cys [periplasm] + H2O [cytosol] -> ADP [cytosol] + Gly-Cys [cytosol] + H+ [cytosol] + phosphate [cytosol]. Gly-Cys ABC transporter, periplasmatic, no gene assigned.
- Glycerol [extracellular space] <-> Glycerol [periplasm]. Glycerol diffusion extracellular to periplasm, no gene assigned.
- Glycerol [cytosol] <-> Glycerol [periplasm]. Glycerol Transport via Channel, periplasmatic, no gene assigned.
- Glycyl-L-glutamine [extracellular space] <-> Glycyl-L-glutamine [periplasm]. Glycyl-L-glutamine diffusion extracellular to periplasm, no gene assigned.
- ATP [cytosol] + Glycyl-L-glutamine [periplasm] + H2O [cytosol] -> ADP [cytosol] + Glycyl-L-glutamine [cytosol] + H+ [cytosol] + phosphate [cytosol]. Glycyl-L-glutamine transport via ABC system, periplasmatic, no gene assigned.
- Glycyl-L-glutamate [extracellular space] <-> Glycyl-L-glutamate [periplasm]. Glycyl-L-glutamate diffusion extracellular to periplasm, no gene assigned.
- ATP [cytosol] + Glycyl-L-glutamate [periplasm] + H2O [cytosol] -> ADP [cytosol] + Glycyl-L-glutamate [cytosol] + H+ [cytosol] + phosphate [cytosol]. Glycyl-L-glutamate transport via ABC system, periplasmatic, no gene assigned.
- Glycylleucine [extracellular space] <-> Glycylleucine [periplasm]. Glycylleucine diffusion extracellular to periplasm, no gene assigned.